Oxidative phosphorylation - Planococcus sp. PAMC 21323
KEGG pathway pln00190
Organism: Planococcus sp. PAMC 21323 (Prokaryotes > Bacteria > Bacilli > Planococcus)
The steps and any description are KEGG's general ones. This genome's genes are matched to them by orthology.
Class: Metabolism > Energy metabolism

## Reactions
- Succinate + Quinone => Fumarate + Hydroquinone. Quinone + Succinate <=> Hydroquinone + Fumarate (R02164, EC 1.3.5.1). Catalysed by succinate dehydrogenase flavoprotein subunit: Plano_1160; succinate dehydrogenase iron-sulfur subunit: Plano_1161; succinate dehydrogenase cytochrome b subunit: Plano_1159.

## Other genes on the map
- Plano_0955: NADH dehydrogenase [K03885; EC 1.6.5.9]
- Plano_0959: NADH dehydrogenase [K03885; EC 1.6.5.9]
- Plano_1776: menaquinol-cytochrome c oxidoreductase, iron-sulfur subunit [K03886; EC 7.1.1.8]
- Plano_1775: cytochrome B6 [K03887; EC 7.1.1.8]
- Plano_1774: menaquinol-cytochrome c reductase cytochrome b/c subunit [K03888; EC 7.1.1.8]
- Plano_2005: protoheme IX farnesyltransferase [K02257; EC 2.5.1.141]
- Plano_2001: cytochrome c oxidase, subunit IVB [K02277; EC 7.1.1.9]
- Plano_2002: cytochrome c oxidase, subunit III [K02276; EC 7.1.1.9]
- Plano_2003: cytochrome c oxidase, subunit I [K02274; EC 7.1.1.9]
- Plano_2891: cytochrome c oxidase, subunit I [K02274; EC 7.1.1.9]
- Plano_2004: cytochrome c oxidase, subunit II [K02275; EC 7.1.1.9]
- Plano_2892: cytochrome c oxidase subunit II [K02275; EC 7.1.1.9]
- Plano_2006: cytochrome oxidase assembly protein [K02259; EC 1.17.99.9]
- Plano_0756: cytochrome d ubiquinol oxidase subunit 1 [K00425; EC 7.1.1.7]
- Plano_0757: cytochrome d ubiquinol oxidase subunit II [K00426; EC 7.1.1.7]
- Plano_2394: F0F1 ATP synthase subunit alpha [K02111; EC 7.1.2.2, 7.2.2.1]
- Plano_2392: F0F1 ATP synthase subunit beta [K02112; EC 7.1.2.2, 7.2.2.1]
- Plano_2393: F0F1 ATP synthase subunit gamma [K02115]
- Plano_2395: F0F1 ATP synthase subunit delta [K02113]
- Plano_2391: F0F1 ATP synthase subunit epsilon [K02114]
- Plano_2398: F0F1 ATP synthase subunit A [K02108]
- Plano_2396: F0F1 ATP synthase subunit B [K02109]
- Plano_2397: F0F1 ATP synthase subunit C [K02110]
- Plano_0378: Manganese-dependent inorganic pyrophosphatase [K15986; EC 3.6.1.1]
- Plano_0889: pyrophosphatase ppaX [K06019; EC 3.6.1.1]
- Plano_3043: polyphosphate kinase [K00937; EC 2.7.4.1]

## Modules complete in this genome
- Cytochrome bc1 complex respiratory unit (M00151)
- Cytochrome c oxidase, prokaryotes (M00155)
- F-type ATPase, prokaryotes and chloroplasts (M00157)
